Thiamine metabolism in Methanomassiliicoccus luminyensis B10
Subsystem of AGORA 1.03 Methanomassiliicoccus luminyensis B10, a genome-scale metabolic model of Methanomassiliicoccus luminyensis B10. It holds 8 reactions and 7 genes.

- 5-amino-1-(5-phospho-D-ribosyl)imidazole + H2O -> 4-Amino-5-hydroxymethyl-2-methylpyrimidine + glycolaldehyde + 0.5 O2 + phosphate in the cytosol. 4-amino-5-hydroxymethyl-2-methylpyrimidine synthetase, encoded by g.223963.CDS.2148.
- 4-Amino-5-hydroxymethyl-2-methylpyrimidine + ATP -> 4-Amino-2-methyl-5-phosphomethylpyrimidine + ADP + H+ in the cytosol. hydroxymethylpyrimidine kinase (ATP) (EC 2.7.1.49), encoded by g.223963.CDS.1844.
- 4-Amino-2-methyl-5-phosphomethylpyrimidine + ATP -> 2-Methyl-4-amino-5-hydroxymethylpyrimidine diphosphate + ADP in the cytosol. phosphomethylpyrimidine kinase (EC 2.7.4.7), encoded by g.223963.CDS.1844.
- 2-Methyl-4-amino-5-hydroxymethylpyrimidine diphosphate + 4-Methyl-5-(2-phosphoethyl)-thiazole + H+ -> Diphosphate + Thiamin monophosphate in the cytosol. thiamine-phosphate diphosphorylase (EC 2.5.1.3), encoded by g.223963.CDS.1479.
- ATP + Thiamin monophosphate -> ADP + Thiamine diphosphate in the cytosol. thiamine-phosphate kinase (EC 2.7.4.16), encoded by g.223963.CDS.1440 or g.223963.CDS.1643.
- 4-Methyl-5-(2-hydroxyethyl)-thiazole + ATP -> 4-Methyl-5-(2-phosphoethyl)-thiazole + ADP + H+ in the cytosol. hydroxyethylthiazole kinase (EC 2.7.1.50), encoded by g.223963.CDS.1592.
- ATP + L-cysteine + 1-deoxy-D-xylulose 5-phosphate + L-tyrosine -> 4-Hydroxy-benzyl alcohol + 4-Methyl-5-(2-phosphoethyl)-thiazole + L-alanine + AMP + CO2 + H2O + H+ + Diphosphate in the cytosol. thiazole phosphate synthesis, encoded by g.223963.CDS.1877 and unknown genes.
- ATP + Thiamin -> ADP + H+ + Thiamin monophosphate in the cytosol. thiamine kinase (EC 2.7.1.89), no gene assigned.